One subsystem of Saccharomyces cerevisiae_ActSeekN-O-2881.031673918169 (SandraCastilloPriego/CarveFungi), a genome-scale metabolic model of Saccharomyces cerevisiae: 8 reactions and 2 genes.
The model file names no subsystems; reactions are grouped by the subsystem or pathway that their identifiers have in BiGG, VMH, KEGG or MetaCyc, so a group may be only a fragment of its pathway.

- 2-Methylbutanal + H+ + NADH(2-) → 2-methylbutan-1-ol + NAD(1-) in the cytosol. primary alcohol:NAD+ oxidoreductase (1.1.1.1), encoded by NP_011258.2.
- 2-Methylbutanal + H+ + NADPH(4-) → 2-methylbutan-1-ol + NADP(3-) in the cytosol. primary alcohol:NAD+ oxidoreductase (1.1.1.1), encoded by NP_011258.2.
- 2-methylpropanal + H+ + NADH(2-) → isobutanol + NAD(1-) in the cytosol. primary alcohol:NAD+ oxidoreductase (1.1.1.1), encoded by NP_011258.2.
- 2-methylpropanal + H+ + NADPH(4-) → isobutanol + NADP(3-) in the cytosol. alcohol dehydrogenase (isobutanol) (1.1.1.1), encoded by NP_011258.2.
- 3-methylthiopropanal + H+ + NADH(2-) → methionol + NAD(1-) in the cytosol. alcohol dehydrogenase (1.1.1.1), encoded by NP_011258.2.
- decanoyl-CoA + FAD(3-) + H+ → (2E)-decenoyl-CoA + FADH2(2-) in the cytosol. decanoyl-CoA:electron-transfer flavoprotein 2.3-oxidoreductase (1.3.8.7|1.3.8.8), no gene assigned.
- dodecanoyl-CoA + FAD(3-) → (2E)-dodecenoyl-CoA + FADH2(2-) + H+ in the cytosol. lauroyl-CoA:electron-transfer flavoprotein 2.3-oxidoreductase (1.3.8.7|1.3.8.8), no gene assigned.
- 2 acetyl-CoA(4-) ⇌ acetoacetyl-CoA(4-) + coenzyme A(4-) in the cytosol. acetyl-CoA:acetyl-CoA C-acetyltransferase (2.3.1.9), encoded by NP_015297.1.

Subsystem: Fatty Acid Degradation